One subsystem of blankName (SysBioChalmers/Yarrowia_Multifactor), a genome-scale metabolic model of Yarrowia lipolytica CLIB122: 4 reactions and 5 genes.

- hydrogen peroxide + TRX1 => 2 H2O + TRX1-disulphide in the cytoplasm. hydrogen peroxide reductase (thioredoxin), encoded by YALI0B15125g and YALI0F01496g.
- hydrogen peroxide + TRX1 => 2 H2O + TRX1-disulphide in the mitochondrion. hydrogen peroxide reductase (thioredoxin), encoded by YALI0F08195g and YALI0F01496g.
- hydrogen peroxide + TRX1 => 2 H2O + TRX1-disulphide in the mitochondrion. hydrogen peroxide reductase (thioredoxin), encoded by YALI0E23540g.
- hydrogen peroxide + TRX1 => 2 H2O + TRX1-disulphide in the peroxisome. hydrogen peroxide reductase (thioredoxin), encoded by YALI0E25091g and YALI0F01496g.

Subsystem: Thioredoxin